Cysteine and methionine metabolism in an organism or community that the file does not name
Subsystem of TBepi3207 (joshamilton/Hamilton_acI_2017), a genome-scale metabolic model of an organism or community that the file does not name. It holds 12 reactions and 12 genes.
The model file names no subsystems; reactions are grouped by the subsystem or pathway that their identifiers have in BiGG, VMH, KEGG or MetaCyc, so a group may be only a fragment of its pathway.

1. serine O-acetyltransferase, EC 2.3.1.30
   L-Serine → O-Acetyl-L-serine  (cytosol)
   Genes: TBepi3207_CDS_1504

2. O3-Acetyl-L-serine acetate-lyase (adding hydrogen sulfide), EC 2.5.1.47, 2.5.1.65
   O-Acetyl-L-serine → Acetate + L-Cysteine  (cytosol)
   Genes: TBepi3207_CDS_1505 or TBepi3207_CDS_1927

3. O-Acetyl-L-homoserine succinate-lyase (adding cysteine), EC 2.5.1.48
   L-Cysteine + O-Acetyl-L-homoserine ⇌ Acetate + Cystathionine  (cytosol)
   Genes: TBepi3207_CDS_1646

4. Acetyl-CoA:L-homoserine O-acetyltransferase, EC 2.3.1.31
   L-Homoserine → O-Acetyl-L-homoserine  (cytosol)
   Genes: TBepi3207_CDS_1303

5. O-Acetyl-L-homoserine acetate-lyase (adding methanethiol)
   H2S2O3 + O-Acetyl-L-homoserine + trdrd → Acetate + Homocysteine + trdox  (cytosol)
   Genes: TBepi3207_CDS_1302

6. 5-Methyltetrahydrofolate:L-homocysteine S-methyltransferase, EC 2.1.1.13
   Homocysteine ⇌ L-Methionine  (cytosol)
   Genes: TBepi3207_CDS_1966 or TBepi3207_CDS_1931 or TBepi3207_CDS_1969

7. ATP:L-methione S-adenosyltransferase, EC 2.5.1.6
   ATP + L-Methionine → S-Adenosyl-L-methionine  (cytosol)
   Genes: TBepi3207_CDS_1398

8. L-methionine:oxidized-thioredoxin S-oxidoreductase, EC 1.8.4.13, 1.8.4.14
   L-Methionine + trdox ⇌ L-Methionine S-oxide + trdrd  (cytosol)
   Genes: TBepi3207_CDS_1649

9. S-Adenosyl-L-homocysteine hydrolase, EC 3.3.1.1
   S-Adenosyl-homocysteine ⇌ Homocysteine + Adenosine  (cytosol)
   Genes: TBepi3207_CDS_2087

10. O-Acetyl-L-homoserine acetate-lyase (adding methanethiol), EC 2.5.1.49, 4.2.99.10
   O-Acetyl-L-homoserine → Acetate + Homocysteine  (cytosol)
   Genes: TBepi3207_CDS_1302

11. O-Succinyl-L-homoserine succinate-lyase (adding cysteine), EC 2.5.1.48, 4.3.1.-
   O-Succinyl-L-homoserine → Succinate + 2-Oxobutyrate  (cytosol)
   Genes: TBepi3207_CDS_1646

12. O-Succinyl-L-homoserine succinate-lyase (adding cysteine), EC 2.5.1.-, 2.5.1.48
   O-Succinyl-L-homoserine → Succinate + Homocysteine  (cytosol)
   Genes: TBepi3207_CDS_1302